# Sulfoquinovose metabolism - Salmonella bongori N268-08
KEGG pathway sbz00566
Organism: Salmonella bongori N268-08 (Prokaryotes > Bacteria > Enterobacteria > Salmonella)
Derived from the reference map by orthology, which does not show that the pathway is active here.

## Sulfoquinovose degradation, sulfoglycolytic Embden-Meyerhof pathway, beta-sulfoquinovose => (S)-DHPS (module M01049, complete in this genome)
(1) 6-Sulfo-beta-D-quinovose <=> 6-Deoxy-6-sulfo-D-fructose (R10765, EC 5.3.1.31). Catalysed by sulfoquinovose isomerase: A464_4062.
(2) 6-Deoxy-6-sulfo-D-fructose => 6-Deoxy-6-sulfo-D-fructose 1-phosphate. ATP + 6-Deoxy-6-sulfo-D-fructose <=> ADP + 6-Deoxy-6-sulfo-D-fructose 1-phosphate (R10970, EC 2.7.1.184). Catalysed by sulfofructose kinase: A464_4065.
(3) 6-Deoxy-6-sulfo-D-fructose 1-phosphate => (2S)-3-Sulfolactaldehyde. 6-Deoxy-6-sulfo-D-fructose 1-phosphate <=> Glycerone phosphate + (2S)-3-Sulfolactaldehyde (R10760, EC 4.1.2.57). Catalysed by sulfofructosephosphate aldolase: A464_4063.
(4) (2S)-3-Sulfolactaldehyde => (2S)-2,3-Dihydroxypropane-1-sulfonate. (2S)-2,3-Dihydroxypropane-1-sulfonate + NAD+ <=> (2S)-3-Sulfolactaldehyde + NADH + H+ (R10719, EC 1.1.1.373). Catalysed by 4-hydroxybutyrate dehydrogenase / sulfolactaldehyde 3-reductase: A464_4064.

## Further reactions
- (2R)-3-Sulfolactate <=> 3-Sulfopyruvate. (2R)-3-Sulfolactate + NAD+ <=> 3-Sulfopyruvate + NADH + H+ (R07136, EC 1.1.1.37). Catalysed by malate dehydrogenase: A464_3437.

## Other genes on the map
- A464_4060: Alpha-glucosyl transferase YihQ [K15922; EC 3.2.1.199]

## Modules complete in this genome
- Sulfoquinovose degradation, sulfoglycolytic Embden-Meyerhof pathway, beta-sulfoquinovose => (S)-DHPS (M01049)
